AGORA2 Salmonella enterica subsp enterica serovar Enteritidis str 629164 26, a genome-scale metabolic model of Salmonella enterica subsp enterica serovar Enteritidis str 629164 26: subsystems with one or two reactions

1. 3-Hydroxypropionyl-CoA hydro-lyase
   3-hydroxypropanoyl-CoA(4-) <-> Water + acryloyl-CoA(4-)  (cytosol)
   Genes: SEEE6426_RS24205 or SEEE6426_RS36420
Subsystem: Carbon fixation pathways in prokaryotes

1. 2 aminoethylphosphonate pyruvate transaminase, EC 2.6.1.37
   (2-Aminoethyl)phosphonate + Pyruvate -> L-alanine + Phosphonoacetaldehyde  (cytosol)
   Genes: SEEE6426_RS39700
Subsystem: Phosphonate and phosphinate metabolism

1. Acylamide aminohydrolase, EC 3.5.1.4
   Benzamide + Water -> benzoate + Ammonium  (cytosol)
   Genes: SEEE6426_RS39080 or SEEE6426_RS40635
Subsystem: Aminobenzoate degradation

1. Benzamide diffusion extracellular to periplasm
   Benzamide [extracellular space] <-> Benzamide [periplasm]
Subsystem: Transport, extracellular

1. isochorismatase, EC 3.3.2.1
   Water + Isochorismate -> 2,3-Dihydro-2,3-dihydroxybenzoate + Pyruvate  (cytosol)
   Genes: SEEE6426_RS40465
2. 2,3-dihydro-2,3-dihydroxybenzoate dehydrogenase, EC 1.3.1.28
   2,3-Dihydro-2,3-dihydroxybenzoate + Nicotinamide adenine dinucleotide <-> 2,3-Dihydroxybenzoate + proton + Nicotinamide adenine dinucleotide - reduced  (cytosol)
   Genes: SEEE6426_RS40470
Subsystem: Biosynthesis of siderophore group nonribosomal peptides

1. Glucose-1-Phosphate Thymidylyltransferase, EC 2.7.7.24
   dTTP + D-Glucose 1-phosphate + proton -> dTDP-glucose(2-) + Diphosphate  (cytosol)
   Genes: SEEE6426_RS36700 or SEEE6426_RS37480
2. DTDPglucose 4, 6-Dehydratase, EC 4.2.1.46
   dTDP-glucose(2-) -> dTDP-4-dehydro-6-deoxy-alpha-D-glucose(2-) + Water  (cytosol)
   Genes: SEEE6426_RS36705 or SEEE6426_RS37445
Subsystem: Nucleotide sugar metabolism

1. glutamyl-tRNA reductase, EC 1.2.1.70
   L-Glutamyl-tRNA(Glu) + proton + Nicotinamide adenine dinucleotide phosphate - reduced -> L-Glutamate 1-semialdehyde + Nicotinamide adenine dinucleotide phosphate + tRNA (Glu)  (cytosol)
   Genes: SEEE6426_RS34410
2. Glutamyl-tRNA synthetase, EC 6.1.1.17
   ATP + L-glutamate + tRNA (Glu) -> AMP + L-Glutamyl-tRNA(Glu) + Diphosphate  (cytosol)
   Genes: SEEE6426_RS24045
Subsystem: tRNA Charging

1. Carboxylic Acid Dissociation, EC 4.2.1.1
   Carbon dioxide + Water <-> proton + Bicarbonate  (cytosol)
   Genes: SEEE6426_RS32155
Subsystem: Miscellaneous

1. Isopentenyl-Diphosphate D-Isomerase, EC 5.3.3.2
   Isopentenyl diphosphate <-> Dimethylallyl diphosphate  (cytosol)
   Genes: SEEE6426_RS43315
Subsystem: Squalene and cholesterol synthesis

1. phosphonoacetaldehyde hydrolase, EC 3.11.1.1
   Water + Phosphonoacetaldehyde -> Acetaldehyde + hydrogenphosphate  (cytosol)
   Genes: SEEE6426_RS39705
Subsystem: Aminophosphonate metabolism

1. Inorganic Diphosphatase, EC 3.6.1.1
   Water + Diphosphate -> proton + 2 hydrogenphosphate  (cytosol)
   Genes: SEEE6426_RS30010
Subsystem: Oxidative phosphorylation

1. RE1944, EC 2.3.1.65
   ATP + Lipoate <-> lipoyl-AMP(1-) + Diphosphate  (cytosol)
   Genes: SEEE6426_RS30725 or SEEE6426_RS30720
Subsystem: Lipoate metabolism

1. Selenophosphate Synthase, EC 2.7.9.3
   ATP + Water + Selenide -> AMP + hydrogenphosphate + Selenophosphate  (cytosol)
   Genes: SEEE6426_RS28180
Subsystem: Selenoamino acid metabolism

1. Acetyl-CoA:acetoacetyl-CoA transferase, alpha subunit (EC 2.8.3.8), EC 2.8.3.-
   Naphthyl-2-methyl-succinic acid + Succinyl-CoA <-> Naphthyl-2-methyl-succinyl-CoA + Succinate  (cytosol)
   Genes: SEEE6426_RS28465 and SEEE6426_RS28465
Subsystem: Naphthalene degradation